# Cardiolipin Biosynthesis CL(i-13:0/a-21:0/i-15:0/i-14:0) (SMP0056404, PW057322)

Organism: Homo sapiens
Category: Disease

## Description
Cardiolipin (CL) is an important component of the inner mitochondrial membrane where it constitutes about 20% of the total lipid composition. It is essential for the optimal function of numerous enzymes that are involved in mitochondrial energy metabolism. (Wikipedia) Cardiolipin biosynthesis occurs mainly in the mitochondria, but there also exists an alternative synthesis route for CDP-diacylglycerol that takes place in the endoplasmic reticulum. This second route may supplement this pathway. All membrane-localized enzymes are coloured dark green in the image. First, dihydroxyacetone phosphate (or glycerone phosphate) from glycolysis is used by the cytosolic enzyme glycerol-3-phosphate dehydrogenase [NAD(+)] to synthesize sn-glycerol 3-phosphate. Second, the mitochondrial outer membrane enzyme glycerol-3-phosphate acyltransferase esterifies an acyl-group to the sn-1 position of sn-glycerol 3-phosphate to form 1-acyl-sn-glycerol 3-phosphate (lysophosphatidic acid or LPA). Third, the enzyme 1-acyl-sn-glycerol-3-phosphate acyltransferase converts LPA into phosphatidic acid (PA or 1,2-diacyl-sn-glycerol 3-phosphate) by esterifying an acyl-group to the sn-2 position of the glycerol backbone. PA is then transferred to the inner mitochondrial membrane to continue cardiolipin synthesis. Fourth, magnesium-dependent phosphatidate cytidylyltransferase catalyzes the conversion of PA into CDP-diacylglycerol. Fifth, CDP-diacylglycerol--glycerol-3-phosphate 3-phosphatidyltransferase synthesizes phosphatidylglycerophosphate (PGP). Sixth, phosphatidylglycerophosphatase and protein-tyrosine phosphatase dephosphorylates PGP to form phosphatidylglycerol (PG). Last, cardiolipin synthase catalyzes the synthesis of cardiolipin by transferring a phosphatidyl group from a second CDP-diacylglycerol to PG. It requires a divalent metal cation cofactor. Newly synthesized cardiolipins undergo remodeling, a process carried out by the enzyme tafazzin. A mutated tafazzin gene disrupts this post-synthetic remodeling and causes Barth syndrome (BTHS), an X-linked human disease (PMID: 16973164). BTHS patients seem to lack acyl specificity and consequently, many potential cardiolipin species can exist (PMID: 16226238).

## Steps
1. NADH + Dihydroxyacetone phosphate + Hydrogen Ion => NAD + Glycerol 3-phosphate; enzyme: Glycerol-3-phosphate dehydrogenase [NAD(+)], cytoplasmic (GPD1)
2. Isotridecanoyl-CoA + Glycerol 3-phosphate => Coenzyme A + LPA(i-13:0/0:0); enzyme: Glycerol-3-phosphate acyltransferase 1, mitochondrial (GPAM)
3. LPA(i-13:0/0:0) + Anteisoheneicosanoyl-CoA => Coenzyme A + PA(i-13:0/a-21:0); enzyme: 1-acyl-sn-glycerol-3-phosphate acyltransferase epsilon (AGPAT5)
4. Cytidine triphosphate + PA(i-13:0/a-21:0) => Pyrophosphate + CDP-DG(i-13:0/a-21:0); enzyme: Phosphatidate cytidylyltransferase 2 (CDS2); EC 2.7.7.41
5. CDP-DG(i-13:0/a-21:0) + Glycerol 3-phosphate => Cytidine monophosphate + PGP(i-13:0/a-21:0); enzyme: CDP-diacylglycerol--glycerol-3-phosphate 3-phosphatidyltransferase, mitochondrial (PGS1); EC 2.7.8.5
6. PGP(i-13:0/a-21:0) + Water => PG(i-13:0/a-21:0) + Phosphate; enzyme: Phosphatidylglycerophosphatase and protein-tyrosine phosphatase 1 (PTPMT1)
7. CDP-DG(i-15:0/i-14:0) + PG(i-13:0/a-21:0) => Cytidine monophosphate + CL(i-13:0/a-21:0/i-15:0/i-14:0); enzyme: Cardiolipin synthase (CRLS1)

## Linked pathways
Glycolysis via Dihydroxyacetone phosphate

## Proteins
Phosphatidate cytidylyltransferase 2 (CDS2, O95674); Cardiolipin synthase (CRLS1, Q9UJA2); CDP-diacylglycerol--glycerol-3-phosphate 3-phosphatidyltransferase, mitochondrial (PGS1, Q32NB8); Glycerol-3-phosphate acyltransferase 1, mitochondrial (GPAM, Q9HCL2); Glycerol-3-phosphate dehydrogenase [NAD(+)], cytoplasmic (GPD1, P21695); Phosphatidylglycerophosphatase and protein-tyrosine phosphatase 1 (PTPMT1, Q8WUK0); 1-acyl-sn-glycerol-3-phosphate acyltransferase epsilon (AGPAT5, Q9NUQ2)

## Metabolites
Anteisoheneicosanoyl-CoA; CDP-DG(i-13:0/a-21:0); CDP-DG(i-15:0/i-14:0); CL(i-13:0/a-21:0/i-15:0/i-14:0); Coenzyme A; Cytidine monophosphate; Cytidine triphosphate; Dihydroxyacetone phosphate; Glycerol 3-phosphate; Hydrogen Ion; Isotridecanoyl-CoA; LPA(i-13:0/0:0); NAD; NADH; PA(i-13:0/a-21:0); PG(i-13:0/a-21:0); PGP(i-13:0/a-21:0); Phosphate; Pyrophosphate; Water

## References
PMID 16678169, PMID 21173190, PMID 22409430, PMID 18238778, PMID 16460752, PMID 24549054, PMID 7772607, PMID 14702039, PMID 17974005